# Cardiolipin Biosynthesis CL(18:1(11Z)/18:1(9Z)/18:1(9Z)/18:0) (SMP0094084, PW095105)

Organism: Rattus norvegicus
Category: Metabolic

## Summary
Cardiolipin (CL) is an important component of the inner mitochondrial membrane where it constitutes about 20% of the total lipid composition. It is essential for the optimal function of numerous enzymes that are involved in mitochondrial energy metabolism (Wikipedia). Cardiolipin biosynthesis occurs mainly in the mitochondria, but there also exists an alternative synthesis route for CDP-diacylglycerol that takes place in the endoplasmic reticulum. This second route may supplement this pathway. All membrane-localized enzymes are coloured dark green in the image. First, dihydroxyacetone phosphate (or glycerone phosphate) from glycolysis is used by the cytosolic enzyme glycerol-3-phosphate dehydrogenase [NAD(+)] to synthesize sn-glycerol 3-phosphate. Second, the mitochondrial outer membrane enzyme glycerol-3-phosphate acyltransferase esterifies an acyl-group to the sn-1 position of sn-glycerol 3-phosphate to form 1-acyl-sn-glycerol 3-phosphate (lysophosphatidic acid or LPA). Third, the enzyme 1-acyl-sn-glycerol-3-phosphate acyltransferase converts LPA into phosphatidic acid (PA or 1,2-diacyl-sn-glycerol 3-phosphate) by esterifying an acyl-group to the sn-2 position of the glycerol backbone. PA is then transferred to the inner mitochondrial membrane to continue cardiolipin synthesis. Fourth, magnesium-dependent phosphatidate cytidylyltransferase catalyzes the conversion of PA into CDP-diacylglycerol. Fifth, CDP-diacylglycerol--glycerol-3-phosphate 3-phosphatidyltransferase synthesizes phosphatidylglycerophosphate (PGP). Sixth, phosphatidylglycerophosphatase and protein-tyrosine phosphatase dephosphorylates PGP to form phosphatidylglycerol (PG). Last, cardiolipin synthase catalyzes the synthesis of cardiolipin by transferring a phosphatidyl group from a second CDP-diacylglycerol to PG. It requires a divalent metal cation cofactor.

## Reactions and transport
1. NADH + Dihydroxyacetone phosphate + Hydrogen Ion => NAD + Glycerol 3-phosphate; catalyst: Glycerol-3-phosphate dehydrogenase [NAD(+)], cytoplasmic (Gpd1l)
2. Glycerol 3-phosphate + cis-Vaccenoyl-CoA => Coenzyme A + LPA(18:1(11Z)/0:0); catalyst: Glycerol-3-phosphate acyltransferase 2, mitochondrial (Gpat2)
3. Oleoyl-CoA + LPA(18:1(11Z)/0:0) => Coenzyme A + PA(18:1(11Z)/18:1(9Z)); catalyst: 1-acylglycerol-3-phosphate O-acyltransferase 1
4. Transport: PA(18:1(11Z)/18:1(9Z)) [Mitochondrial Outer Membrane] => PA(18:1(11Z)/18:1(9Z)) [Mitochondrial Inner Membrane]
5. Cytidine triphosphate + PA(18:1(11Z)/18:1(9Z)) => CDP-DG(18:1(11Z)/18:1(9Z)) + Pyrophosphate; catalyst: Phosphatidate cytidylyltransferase (Cds2); EC 2.7.7.41
6. CDP-DG(18:1(11Z)/18:1(9Z)) + Glycerol 3-phosphate => Cytidine monophosphate + PGP(18:1(11Z)/18:1(9Z)); catalyst: CDP-diacylglycerol--glycerol-3-phosphate 3-phosphatidyltransferase (Pgs1); EC 2.7.8.5
7. PGP(18:1(11Z)/18:1(9Z)) + Water => PG(18:1(11Z)/18:1(9Z)) + Phosphate; catalyst: Phosphatidylglycerophosphatase and protein-tyrosine phosphatase 1 (Ptpmt1)
8. CDP-DG(18:1(9Z)/18:0) + PG(18:1(11Z)/18:1(9Z)) => Cytidine monophosphate + CL(18:1(11Z)/18:1(9Z)/18:1(9Z)/18:0); catalyst: Cardiolipin synthase (CMP-forming) (Crls1)

## Linked pathways
Glycolysis via Dihydroxyacetone phosphate

## Proteins
Phosphatidate cytidylyltransferase (Cds2, G3V8W2); Phosphatidylglycerophosphatase and protein-tyrosine phosphatase 1 (Ptpmt1, G3V7B6); CDP-diacylglycerol--glycerol-3-phosphate 3-phosphatidyltransferase (Pgs1, D4A5W8); Cardiolipin synthase (CMP-forming) (Crls1, Q5U2V5); Glycerol-3-phosphate dehydrogenase [NAD(+)] (Gpd1l, D3ZAP9); Glycerol-3-phosphate acyltransferase 2, mitochondrial (Gpat2, D3ZI76); 1-acylglycerol-3-phosphate O-acyltransferase 1

## Metabolites
CDP-DG(18:1(11Z)/18:1(9Z)); CDP-DG(18:1(9Z)/18:0); CL(18:1(11Z)/18:1(9Z)/18:1(9Z)/18:0); Coenzyme A; Cytidine monophosphate; Cytidine triphosphate; Dihydroxyacetone phosphate; Glycerol 3-phosphate; Hydrogen Ion; LPA(18:1(11Z)/0:0); NAD; NADH; Oleoyl-CoA; PA(18:1(11Z)/18:1(9Z)); PG(18:1(11Z)/18:1(9Z)); PGP(18:1(11Z)/18:1(9Z)); Phosphate; Pyrophosphate; Water; cis-Vaccenoyl-CoA